Path2Models BMID000000142403: Carbon fixation in photosynthetic organisms
Organism: Mycoplasma putrefaciens Mput9231
12 reactions and 10 genes.
The model assigns no subsystems; reactions are grouped by the KEGG pathway of their KEGG reaction, so a group may be only a fragment of its pathway. Arrows are two-way because the pipeline did not curate directions.

1. D-fructose-1,6-bisphosphate D-glyceraldehyde-3-phosphate-lyase (glycerone-phosphate-forming), EC 4.1.2.13
   D-fructofuranose 1,6-bisphosphate(4-) ⇌ D-glyceraldehyde 3-phosphate + glycerone phosphate  (intracellular)
   Genes: MPUT9231_0410

2. D-glyceraldehyde-3-phosphate:NAD+ oxidoreductase (phosphorylating), EC 1.2.1.12, 1.2.1.13, 1.2.1.59
   H(+) + NADH(2-) + 3-phosphonato-D-glyceroyl phosphate(4-) ⇌ D-glyceraldehyde 3-phosphate + NAD(+) + phosphate  (intracellular)
   Genes: MPUT9231_5430

3. D-glyceraldehyde-3-phosphate aldose-ketose-isomerase, EC 5.3.1.1
   glycerone phosphate ⇌ D-glyceraldehyde 3-phosphate  (intracellular)
   Genes: MPUT9231_1230

4. Sedoheptulose-7-phosphate:D-glyceraldehyde-3-phosphate glycolaldehyde transferase, EC 2.2.1.1
   sedoheptulose 7-phosphate(2-) + D-glyceraldehyde 3-phosphate ⇌ D-xylulose 5-phosphate(2-) + D-ribose 5-phosphate  (intracellular)
   Genes: MPUT9231_3200

5. D-ribose-5-phosphate aldose-ketose-isomerase, EC 5.3.1.20, 5.3.1.6
   D-ribulose 5-phosphate(2-) ⇌ D-ribose 5-phosphate  (intracellular)
   Genes: MPUT9231_6710

6. D-Ribulose-5-phosphate 3-epimerase, EC 5.1.3.1
   D-xylulose 5-phosphate(2-) ⇌ D-ribulose 5-phosphate(2-)  (intracellular)
   Genes: MPUT9231_2280 or MPUT9231_5290

7. D-Fructose 6-phosphate:D-glyceraldehyde-3-phosphate glycolaldehyde transferase, EC 2.2.1.1
   D-xylulose 5-phosphate(2-) + D-erythrose 4-phosphate(2-) ⇌ D-glyceraldehyde 3-phosphate + beta-D-fructofuranose 6-phosphate(2-)  (intracellular)
   Genes: MPUT9231_3200

8. D-glyceraldehyde-3-phosphate:NADP+ oxidoreductase (phosphorylating), EC 1.2.1.13, 1.2.1.59
   H(+) + 3-phosphonato-D-glyceroyl phosphate(4-) + NADPH ⇌ NADP(+) + D-glyceraldehyde 3-phosphate + phosphate  (intracellular)
   Genes: MPUT9231_5430

9. D-Fructose-1,6-bisphosphate 1-phosphohydrolase, EC 3.1.3.11
   H2O + D-fructofuranose 1,6-bisphosphate(4-) ⇌ beta-D-fructofuranose 6-phosphate(2-) + phosphate  (intracellular)
   Genes: MPUT9231_1530

10. Sedoheptulose 1,7-bisphosphate D-glyceraldehyde-3-phosphate-lyase, EC 4.1.2.-, 4.1.2.13
   D-erythrose 4-phosphate(2-) + glycerone phosphate ⇌ sedoheptulose 1,7-bisphosphate(4-)  (intracellular)
   Genes: MPUT9231_0410

11. ATP:3-phospho-D-glycerate 1-phosphotransferase, EC 2.7.2.3
   3-phosphonato-D-glyceroyl phosphate(4-) + ADP ⇌ 3-phospho-D-glycerate + ATP  (intracellular)
   Genes: MPUT9231_5420

12. L-Alanine:2-oxoglutarate aminotransferase, EC 2.6.1.2
   pyruvate + L-glutamate ⇌ 2-oxoglutarate + L-alanine zwitterion  (intracellular)
   Genes: MPUT9231_1960